Phenylalanine metabolism in Eubacterium limosum KIST612
Subsystem of AGORA2 Eubacterium limosum KIST612, a genome-scale metabolic model of Eubacterium limosum KIST612, version 2.01. It holds 13 reactions and 15 genes.

reaction | equation | compartment | EC | gene rule | PMID
DDPA: 3-deoxy-D-arabino-heptulosonate 7-phosphate synthetase | D-Erythrose 4-phosphate + H2O + Phosphoenolpyruvate -> 2-Dehydro-3-deoxy-D-arabino-heptonate 7-phosphate + phosphate | cytosol | 4.1.2.15 | unknown genes and (g.3647.peg.262 or g.3647.peg.3815) | -
DHQS: 3-dehydroquinate synthase | 2-Dehydro-3-deoxy-D-arabino-heptonate 7-phosphate -> 3-Dehydroquinate + phosphate | cytosol | 4.2.3.4 | g.3647.peg.3570 | -
DHQTi: 3-dehydroquinate dehydratase, irreversible | 3-Dehydroquinate -> 3-Dehydroshikimate + H2O | cytosol | 4.2.1.10 | - | -
SHK3Dr: shikimate dehydrogenase | 3-Dehydroshikimate + H+ + NADPH <-> NADP+ + Shikimate | cytosol | 1.1.1.25 | g.3647.peg.4173 | -
SHKK: shikimate kinase | ATP + Shikimate -> ADP + H+ + Shikimate 5-phosphate | cytosol | 2.7.1.71 | 903814.3.618_1.peg | -
PSCVT: 3-phosphoshikimate 1-carboxyvinyltransferase | Phosphoenolpyruvate + Shikimate 5-phosphate <-> 5-O-(1-Carboxyvinyl)-3-phosphoshikimate + phosphate | cytosol | 2.5.1.19 | 903814.3.peg.675 | -
CHORS: chorismate synthase | 5-O-(1-Carboxyvinyl)-3-phosphoshikimate -> chorismate + phosphate | cytosol | 4.2.3.5 | 903814.3.676.peg | -
CHORM: chorismate mutase | chorismate -> Prephenate | cytosol | 5.4.99.5 | 903814.3.677_10.peg | -
LARGNAT: L-arogenate:2-oxoglutarate aminotransferase | L-Arogenate + Oxaloacetate <-> L-aspartate + Prephenate | cytosol | 2.6.1.57 | 903814.3.1121_21.peg or 903814.3.1571_21_16.peg or 903814.3.1571_21_16.peg or 903814.3.163_21.peg or 903814.3.259_21.peg or 903814.3.336_20.peg | -
PPNDH: prephenate dehydratase | H+ + Prephenate -> CO2 + H2O + keto-phenylpyruvate | cytosol | 4.2.1.51 | 903814.3.539_13.peg | -
PHETA1: Phenylalanine Transaminase | 2-Oxoglutarate + L-phenylalanine <-> L-glutamate + keto-phenylpyruvate | cytosol | 2.6.1.1, 2.6.1.42, 2.6.1.5, 2.6.1.57, 2.6.1.58, 2.6.1.9 | 903814.3.1121_21.peg or 903814.3.1571_21_16.peg or 903814.3.1571_21_16.peg or 903814.3.163_21.peg or 903814.3.259_21.peg or 903814.3.336_20.peg | -
HKNDDH: 2-hydroxy-6-ketonona-2,4-dienedioic acid hydrolase | H2O + 2-Hydroxy-6-oxonona-2,4-diene-1,9-dioate -> H+ + 2-Oxopent-4-enoate + Succinate | cytosol | 3.7.1.- | g.3647.peg.3381 | -
HKNTDH: 2-hydroxy-6-ketononotrienedioate hydrolase | H2O + 2-hydroxy-6-ketononatrienedioate -> Fumarate + H+ + 2-Oxopent-4-enoate | cytosol | 3.7.1.14 | g.3647.peg.3381 | -

Genes: 903814.3.677_10.peg, 903814.3.676.peg, g.3647.peg.262, g.3647.peg.3815, g.3647.peg.3570, g.3647.peg.3381, 903814.3.1121_21.peg, 903814.3.1571_21_16.peg, 903814.3.163_21.peg, 903814.3.259_21.peg, 903814.3.336_20.peg, 903814.3.539_13.peg, 903814.3.peg.675, g.3647.peg.4173, 903814.3.618_1.peg